Butanoate metabolism in Lachnospiraceae bacterium CIM:MAG 844 / Firmicutes bacterium CAG:95 (metagenomic species pangenome msp_0060)
Subsystem of Gut microbiome atlas model msp_0060, a genome-scale metabolic model of Lachnospiraceae bacterium CIM:MAG 844 / Firmicutes bacterium CAG:95 (metagenomic species pangenome msp_0060). It holds 10 reactions.
The model file names no subsystems; reactions are grouped by the subsystem or pathway that their identifiers have in BiGG, VMH, KEGG or MetaCyc, so a group may be only a fragment of its pathway.

1. Butanoyl-CoA:orthophosphate butanoyltransferase, EC 2.3.1.19
   Phosphate + H+ + Butyryl-CoA <-> CoA + Butanoylphosphate  (cytosol)

2. ATP:butyrate 1-phosphotransferase, EC 2.7.2.7
   ADP + Butanoylphosphate -> ATP + H+ + Butyrate  (cytosol)

3. 4-Hydroxybutanoate:NAD+ oxidoreductase, EC 1.1.1.61
   NADH + H+ + 4-Oxobutanoate -> NAD + 4-Hydroxybutanoate  (cytosol)

4. acetyl-CoA: 4-hydroxybutanoate CoA transferase, EC 2.8.3.-
   Acetyl-CoA + 4-Hydroxybutanoate <-> Acetate + 4-Hydroxybutyryl-CoA  (cytosol)

5. 4-hydroxybutyryl-CoA dehydratase, EC 4.2.1.120
   4-Hydroxybutyryl-CoA <-> H2O + 3-Butenoyl-CoA  (cytosol)

6. Vinylacetyl-CoA delta3-delta2-isomerase, EC 5.3.3.3
   3-Butenoyl-CoA <-> Crotonyl-CoA  (cytosol)

7. Acetoin:NAD+ oxidoreductase, EC 1.1.1.5, 1.1.1.4
   NADH + H+ + DTYL -> NAD + ACTN  (cytosol)

8. rxn02527, EC 1.1.1.-
   NADH + H+ + Butanal -> NAD + n-Butanol  (cytosol)

9. rxn02528, EC 1.1.1.-
   NADPH + H+ + Butanal <-> NADP + n-Butanol  (cytosol)

10. 3-Butyn-1-al:NAD+ oxidoreductase, EC 1.2.1.3
   H2O + NAD + 3-Butyn-1-al -> NADH + 2 H+ + 3-Butynoate  (cytosol)